A KEGG organism pathway
Organism: Pseudocitrobacter corydidari (Prokaryotes > Bacteria > Enterobacteria > Pseudocitrobacter) (part 1 of 3)
The steps and any description are KEGG's general ones. This genome's genes are matched to them by orthology.

[Reaction sequence 1]
Step 1: L-Glutamate <=> L-Glutamyl-tRNA(Glu). tRNA(Glu) + L-Glutamate + ATP <=> L-Glutamyl-tRNA(Glu) + Diphosphate + AMP (R05578, EC 6.1.1.17). Catalysed by glutamyl-tRNA synthetase: gltX (G163CM_02320).
Step 2: L-Glutamyl-tRNA(Glu) <=> (S)-4-Amino-5-oxopentanoate. L-Glutamyl-tRNA(Glu) + NADPH + H+ <=> (S)-4-Amino-5-oxopentanoate + tRNA(Glu) + NADP+ (R04109, EC 1.2.1.70). Catalysed by glutamyl-tRNA reductase: hemA (G163CM_09080).
Step 3: (S)-4-Amino-5-oxopentanoate <=> 5-Aminolevulinate. 5-Aminolevulinate <=> (S)-4-Amino-5-oxopentanoate (R02272, EC 5.4.3.8). Catalysed by glutamate-1-semialdehyde 2,1-aminomutase: hemL (G163CM_27440).
Step 4: 5-Aminolevulinate <=> Porphobilinogen. 2 5-Aminolevulinate <=> Porphobilinogen + 2 H2O (R00036, EC 4.2.1.24). Catalysed by porphobilinogen synthase: hemB (G163CM_24980).
Step 5: Porphobilinogen <=> Hydroxymethylbilane. 4 Porphobilinogen + H2O <=> Hydroxymethylbilane + 4 Ammonia (R00084, EC 2.5.1.61). Catalysed by hydroxymethylbilane synthase: hemC (G163CM_34050).
Step 6: Hydroxymethylbilane <=> Uroporphyrinogen III. Hydroxymethylbilane <=> Uroporphyrinogen III + H2O (R03165, EC 4.2.1.75). Catalysed by uroporphyrinogen-III synthase: hemD (G163CM_34060).
Step 7: Uroporphyrinogen III <=> Coproporphyrinogen III. Uroporphyrinogen III <=> Coproporphyrinogen III + 4 CO2 (R03197, EC 4.1.1.37). Catalysed by uroporphyrinogen decarboxylase: hemE (G163CM_33180).
Step 8: Coproporphyrinogen III <=> Protoporphyrinogen IX. Coproporphyrinogen III + Oxygen <=> Protoporphyrinogen IX + 2 CO2 + 2 H2O (R03220, EC 1.3.3.3). Catalysed by coproporphyrinogen III oxidase: hemF (G163CM_01960). Alternatively: Coproporphyrinogen III + 2 S-Adenosyl-L-methionine <=> Protoporphyrinogen IX + 2 CO2 + 2 L-Methionine + 2 5'-Deoxyadenosine (R06895, EC 1.3.98.3). Catalysed by oxygen-independent coproporphyrinogen III oxidase: hemN (G163CM_36080).
Step 9: Protoporphyrinogen IX <=> Protoporphyrin. Protoporphyrinogen IX + 3 Quinone <=> Protoporphyrin + 3 Hydroquinone (R09489, EC 1.3.5.3). Catalysed by menaquinone-dependent protoporphyrinogen oxidase: hemG (G163CM_33590).
Step 10: Protoporphyrin <=> Heme. Protoporphyrin + Fe2+ <=> Heme + 2 H+ (R00310, EC 4.98.1.1). Catalysed by protoporphyrin/coproporphyrin ferrochelatase: hemH (G163CM_23550).

[Reaction sequence 2]
Step 1: Pyruvate <=> (S)-2-Acetolactate. (S)-2-Acetolactate + CO2 <=> 2 Pyruvate (R00226, EC 2.2.1.6). Catalysed by acetolactate synthase I/II/III large subunit: ilvI (G163CM_28220), ilvG (G163CM_34410), ilvB_1 (G163CM_35210), ilvB_2 (G163CM_43950); acetolactate synthase I/III small subunit: ilvH (G163CM_28210), ilvN (G163CM_35200); acetolactate synthase II small subunit: ilvM (G163CM_34400).
Step 2: (S)-2-Acetolactate <=> 3-Hydroxy-3-methyl-2-oxobutanoic acid (R05071, EC 1.1.1.86). Catalysed by ketol-acid reductoisomerase: ilvC (G163CM_34350).
Step 3: 3-Hydroxy-3-methyl-2-oxobutanoic acid <=> (R)-2,3-Dihydroxy-3-methylbutanoate. (R)-2,3-Dihydroxy-3-methylbutanoate + NADP+ <=> 3-Hydroxy-3-methyl-2-oxobutanoic acid + NADPH + H+ (R04440, EC 1.1.1.86). Catalysed by ketol-acid reductoisomerase: ilvC.
Alternative to steps 2-3: (S)-2-Acetolactate => (R)-2,3-Dihydroxy-3-methylbutanoate. (R)-2,3-Dihydroxy-3-methylbutanoate + NADP+ <=> (S)-2-Acetolactate + NADPH + H+ (R04439, EC 1.1.1.86). Catalysed by ketol-acid reductoisomerase: ilvC.
Step 4: (R)-2,3-Dihydroxy-3-methylbutanoate <=> 3-Methyl-2-oxobutanoic acid. (R)-2,3-Dihydroxy-3-methylbutanoate <=> 3-Methyl-2-oxobutanoic acid + H2O (R04441, EC 4.2.1.9). Catalysed by dihydroxy-acid dehydratase: ilvD (G163CM_34380).
Step 5: 3-Methyl-2-oxobutanoic acid <=> L-Valine. L-Valine + 2-Oxoglutarate <=> 3-Methyl-2-oxobutanoic acid + L-Glutamate (R01214, EC 2.6.1.42). Catalysed by branched-chain amino acid aminotransferase: ilvE (G163CM_34390).
Step 6: New starting compound: 2-Oxobutanoate <=> (S)-2-Aceto-2-hydroxybutanoate. Pyruvate + 2-Oxobutanoate <=> (S)-2-Aceto-2-hydroxybutanoate + CO2 (R08648, EC 2.2.1.6). Catalysed by acetolactate synthase I/II/III large subunit: ilvI, ilvG, ilvB_1, ilvB_2; acetolactate synthase I/III small subunit: ilvH, ilvN; acetolactate synthase II small subunit: ilvM.
Step 7: (S)-2-Aceto-2-hydroxybutanoate <=> (R)-3-Hydroxy-3-methyl-2-oxopentanoate (R05069, EC 1.1.1.86). Catalysed by ketol-acid reductoisomerase: ilvC.
Step 8: (R)-3-Hydroxy-3-methyl-2-oxopentanoate <=> (R)-2,3-Dihydroxy-3-methylpentanoate. (R)-2,3-Dihydroxy-3-methylpentanoate + NADP+ <=> (R)-3-Hydroxy-3-methyl-2-oxopentanoate + NADPH + H+ (R05068, EC 1.1.1.86). Catalysed by ketol-acid reductoisomerase: ilvC.
Step 9: (R)-2,3-Dihydroxy-3-methylpentanoate <=> (S)-3-Methyl-2-oxopentanoic acid. (R)-2,3-Dihydroxy-3-methylpentanoate <=> (S)-3-Methyl-2-oxopentanoic acid + H2O (R05070, EC 4.2.1.9). Catalysed by dihydroxy-acid dehydratase: ilvD.
Step 10: (S)-3-Methyl-2-oxopentanoic acid <=> L-Isoleucine. L-Isoleucine + 2-Oxoglutarate <=> (S)-3-Methyl-2-oxopentanoic acid + L-Glutamate (R02199, EC 2.6.1.42). Catalysed by branched-chain amino acid aminotransferase: ilvE.

[Reaction sequence 3]
Step 1: 5-Phospho-alpha-D-ribose 1-diphosphate <=> 1-(5-Phospho-D-ribosyl)-ATP. 1-(5-Phospho-D-ribosyl)-ATP + Diphosphate <=> ATP + 5-Phospho-alpha-D-ribose 1-diphosphate (R01071, EC 2.4.2.17). Catalysed by ATP phosphoribosyltransferase: hisG (G163CM_05950).
Step 2: 1-(5-Phospho-D-ribosyl)-ATP <=> Phosphoribosyl-AMP. 1-(5-Phospho-D-ribosyl)-ATP + H2O <=> Phosphoribosyl-AMP + Diphosphate (R04035, EC 3.6.1.31). Catalysed by phosphoribosyl-AMP cyclohydrolase / phosphoribosyl-ATP pyrophosphohydrolase: hisI (G163CM_05880).
Step 3: Phosphoribosyl-AMP <=> 5-(5-Phospho-D-ribosylaminoformimino)-1-(5-phosphoribosyl)-imidazole-4-carboxamide. Phosphoribosyl-AMP + H2O <=> 5-(5-Phospho-D-ribosylaminoformimino)-1-(5-phosphoribosyl)-imidazole-4-carboxamide (R04037, EC 3.5.4.19). Catalysed by phosphoribosyl-AMP cyclohydrolase / phosphoribosyl-ATP pyrophosphohydrolase: hisI.
Step 4: 5-(5-Phospho-D-ribosylaminoformimino)-1-(5-phosphoribosyl)-imidazole-4-carboxamide <=> N-(5'-Phospho-D-1'-ribulosylformimino)-5-amino-1-(5''-phospho-D-ribosyl)-4-imidazolecarboxamide (R04640, EC 5.3.1.16). Catalysed by phosphoribosylformimino-5-aminoimidazole carboxamide ribotide isomerase: hisA (G163CM_05900).
Step 5: N-(5'-Phospho-D-1'-ribulosylformimino)-5-amino-1-(5''-phospho-D-ribosyl)-4-imidazolecarboxamide <=> D-erythro-1-(Imidazol-4-yl)glycerol 3-phosphate. N-(5'-Phospho-D-1'-ribulosylformimino)-5-amino-1-(5''-phospho-D-ribosyl)-4-imidazolecarboxamide + L-Glutamine <=> D-erythro-1-(Imidazol-4-yl)glycerol 3-phosphate + 1-(5'-Phosphoribosyl)-5-amino-4-imidazolecarboxamide + L-Glutamate (R04558, EC 4.3.2.10). Catalysed by imidazole glycerol-phosphate synthase subunit HisF: hisF (G163CM_05890); imidazole glycerol-phosphate synthase subunit HisH: hisH (G163CM_05910).
Step 6: D-erythro-1-(Imidazol-4-yl)glycerol 3-phosphate <=> 3-(Imidazol-4-yl)-2-oxopropyl phosphate. D-erythro-1-(Imidazol-4-yl)glycerol 3-phosphate <=> 3-(Imidazol-4-yl)-2-oxopropyl phosphate + H2O (R03457, EC 4.2.1.19). Catalysed by imidazoleglycerol-phosphate dehydratase / histidinol-phosphatase: hisB (G163CM_05920).
Step 7: 3-(Imidazol-4-yl)-2-oxopropyl phosphate <=> L-Histidinol phosphate. L-Histidinol phosphate + 2-Oxoglutarate <=> 3-(Imidazol-4-yl)-2-oxopropyl phosphate + L-Glutamate (R03243, EC 2.6.1.9). Catalysed by histidinol-phosphate aminotransferase: hisC (G163CM_05930).
Step 8: L-Histidinol phosphate <=> L-Histidinol. L-Histidinol phosphate + H2O <=> L-Histidinol + Orthophosphate (R03013, EC 3.1.3.15). Catalysed by imidazoleglycerol-phosphate dehydratase / histidinol-phosphatase: hisB.
Step 9: L-Histidinol <=> L-Histidinal. L-Histidinol + NAD+ <=> L-Histidinal + NADH + H+ (R03012, EC 1.1.1.23). Catalysed by histidinol dehydrogenase: hisD (G163CM_05940).
Step 10: L-Histidinal <=> L-Histidine. L-Histidinal + H2O + NAD+ <=> L-Histidine + NADH + H+ (R01163, EC 1.1.1.23). Catalysed by histidinol dehydrogenase: hisD.

[Reaction sequence 4]
Step 1: GTP <=> 2,5-Diamino-6-(5-phospho-D-ribosylamino)pyrimidin-4(3H)-one. GTP + 4 H2O <=> Formate + 2,5-Diamino-6-(5-phospho-D-ribosylamino)pyrimidin-4(3H)-one + 2 Orthophosphate (R00425, EC 3.5.4.25). Catalysed by GTP cyclohydrolase II: ribA (G163CM_14620).
Step 2: 2,5-Diamino-6-(5-phospho-D-ribosylamino)pyrimidin-4(3H)-one <=> 5-Amino-6-(5'-phosphoribosylamino)uracil. 2,5-Diamino-6-(5-phospho-D-ribosylamino)pyrimidin-4(3H)-one + H2O <=> 5-Amino-6-(5'-phosphoribosylamino)uracil + Ammonia (R03459, EC 3.5.4.26). Catalysed by diaminohydroxyphosphoribosylaminopyrimidine deaminase / 5-amino-6-(5-phosphoribosylamino)uracil reductase: ribD (G163CM_24470).
Step 3: 5-Amino-6-(5'-phosphoribosylamino)uracil <=> 5-Amino-6-(5'-phospho-D-ribitylamino)uracil. 5-Amino-6-(5'-phospho-D-ribitylamino)uracil + NADP+ <=> 5-Amino-6-(5'-phosphoribosylamino)uracil + NADPH + H+ (R03458, EC 1.1.1.193). Catalysed by diaminohydroxyphosphoribosylaminopyrimidine deaminase / 5-amino-6-(5-phosphoribosylamino)uracil reductase: ribD.
Step 4: 5-Amino-6-(5'-phospho-D-ribitylamino)uracil <=> 5-Amino-6-(1-D-ribitylamino)uracil. 5-Amino-6-(5'-phospho-D-ribitylamino)uracil + H2O <=> 5-Amino-6-(1-D-ribitylamino)uracil + Orthophosphate (R07280, EC 3.1.3.104). Catalysed by FMN hydrolase / 5-amino-6-(5-phospho-D-ribitylamino)uracil phosphatase: ybjI (G163CM_19530); FMN hydrolase / 5-amino-6-(5-phospho-D-ribitylamino)uracil phosphatase: yigB (G163CM_33930).
Step 5: New starting compound: D-Ribulose 5-phosphate <=> L-3,4-Dihydroxybutan-2-one 4-phosphate. D-Ribulose 5-phosphate <=> L-3,4-Dihydroxybutan-2-one 4-phosphate + Formate (R07281, EC 4.1.99.12). Catalysed by 3,4-dihydroxy 2-butanone 4-phosphate synthase: ribB (G163CM_42590).
Step 6: 5-Amino-6-(1-D-ribitylamino)uracil + L-3,4-Dihydroxybutan-2-one 4-phosphate <=> 6,7-Dimethyl-8-(D-ribityl)lumazine. 5-Amino-6-(1-D-ribitylamino)uracil + L-3,4-Dihydroxybutan-2-one 4-phosphate <=> 6,7-Dimethyl-8-(D-ribityl)lumazine + 2 H2O + Orthophosphate (R04457, EC 2.5.1.78). Catalysed by 6,7-dimethyl-8-ribityllumazine synthase: ribE (G163CM_24460).
Step 7: 6,7-Dimethyl-8-(D-ribityl)lumazine <=> Riboflavin. 2 6,7-Dimethyl-8-(D-ribityl)lumazine <=> Riboflavin + 5-Amino-6-(1-D-ribitylamino)uracil (R00066, EC 2.5.1.9). Catalysed by riboflavin synthase: ribC (G163CM_10430).
Step 8: Riboflavin <=> FMN. ATP + Riboflavin <=> ADP + FMN (R00549, EC 2.7.1.26). Catalysed by riboflavin kinase / FMN adenylyltransferase: ribF (G163CM_28790).
Step 9: FMN <=> FAD. ATP + FMN <=> Diphosphate + FAD (R00161, EC 2.7.7.2). Catalysed by riboflavin kinase / FMN adenylyltransferase: ribF.

[Reaction sequence 5]
Step 1: Chorismate <=> Isochorismate (R01717, EC 5.4.4.2). Catalysed by isochorismate synthase: entC (G163CM_22440); menaquinone-specific isochorismate synthase: menF (G163CM_03880).
Step 2: Isochorismate <=> 2-Succinyl-5-enolpyruvyl-6-hydroxy-3-cyclohexene-1-carboxylate. Isochorismate + 2-Oxoglutarate <=> 2-Succinyl-5-enolpyruvyl-6-hydroxy-3-cyclohexene-1-carboxylate + CO2 (R08165, EC 2.2.1.9). Catalysed by 2-succinyl-5-enolpyruvyl-6-hydroxy-3-cyclohexene-1-carboxylate synthase: menD (G163CM_03890).
Step 3: 2-Succinyl-5-enolpyruvyl-6-hydroxy-3-cyclohexene-1-carboxylate <=> (1R,6R)-6-Hydroxy-2-succinylcyclohexa-2,4-diene-1-carboxylate. 2-Succinyl-5-enolpyruvyl-6-hydroxy-3-cyclohexene-1-carboxylate <=> (1R,6R)-6-Hydroxy-2-succinylcyclohexa-2,4-diene-1-carboxylate + Pyruvate (R08166, EC 4.2.99.20). Catalysed by 2-succinyl-6-hydroxy-2,4-cyclohexadiene-1-carboxylate synthase: menH_3 (G163CM_03900).
Step 4: (1R,6R)-6-Hydroxy-2-succinylcyclohexa-2,4-diene-1-carboxylate <=> 2-Succinylbenzoate. 2-Succinylbenzoate + H2O <=> (1R,6R)-6-Hydroxy-2-succinylcyclohexa-2,4-diene-1-carboxylate (R04031, EC 4.2.1.113). Catalysed by o-succinylbenzoate synthase: menC (G163CM_03920).
Step 5: 2-Succinylbenzoate <=> 2-Succinylbenzoyl-CoA. ATP + 2-Succinylbenzoate + CoA <=> AMP + Diphosphate + 2-Succinylbenzoyl-CoA (R04030, EC 6.2.1.26). Catalysed by o-succinylbenzoate---CoA ligase: menE (G163CM_03930).
Step 6: 2-Succinylbenzoyl-CoA <=> 1,4-Dihydroxy-2-naphthoyl-CoA. 2-Succinylbenzoyl-CoA <=> 1,4-Dihydroxy-2-naphthoyl-CoA + H2O (R07263, EC 4.1.3.36). Catalysed by naphthoate synthase: menB (G163CM_03910).
Step 7: 1,4-Dihydroxy-2-naphthoyl-CoA <=> 1,4-Dihydroxy-2-naphthoate. 1,4-Dihydroxy-2-naphthoyl-CoA + H2O <=> 1,4-Dihydroxy-2-naphthoate + CoA (R07262, EC 3.1.2.28). Catalysed by 1,4-dihydroxy-2-naphthoyl-CoA hydrolase: menI (G163CM_09830).
Step 8: 1,4-Dihydroxy-2-naphthoate + all-trans-Polyprenyl diphosphate <=> Demethylmenaquinol. all-trans-Polyprenyl diphosphate + 1,4-Dihydroxy-2-naphthoate <=> Demethylmenaquinol + Diphosphate + CO2 (R10757, EC 2.5.1.74). Catalysed by 1,4-dihydroxy-2-naphthoate polyprenyltransferase: menA (G163CM_34920).
Step 9: Demethylmenaquinol <=> Menaquinol. Demethylmenaquinol + S-Adenosyl-L-methionine <=> Menaquinol + S-Adenosyl-L-homocysteine (R09736, EC 2.1.1.163). Catalysed by demethylmenaquinone methyltransferase / 2-methoxy-6-polyprenyl-1,4-benzoquinol methylase: ubiE (G163CM_33740).

[Reaction sequence 6]
Step 1: Chorismate <=> 4-Hydroxybenzoate. 4-Hydroxybenzoate + Pyruvate <=> Chorismate (R01302, EC 4.1.3.40). Catalysed by chorismate lyase: ubiC (G163CM_32700).
Step 2: 4-Hydroxybenzoate + all-trans-Polyprenyl diphosphate <=> 4-Hydroxy-3-polyprenylbenzoate. all-trans-Polyprenyl diphosphate + 4-Hydroxybenzoate <=> 4-Hydroxy-3-polyprenylbenzoate + Diphosphate (R05000, EC 2.5.1.39). Catalysed by 4-hydroxybenzoate polyprenyltransferase: ubiA (G163CM_32690).
Step 3: 4-Hydroxy-3-polyprenylbenzoate <=> 2-Polyprenylphenol. 2-Polyprenylphenol + CO2 <=> 4-Hydroxy-3-polyprenylbenzoate (R04985, EC 4.1.1.98). Catalysed by 4-hydroxy-3-polyprenylbenzoate decarboxylase: ubiD (G163CM_33660); flavin prenyltransferase: ubiX_1 (G163CM_03430), ubiX_2 (G163CM_44480), ecdB (G163CM_45870).
Step 4: 2-Polyprenylphenol <=> 2-Polyprenyl-6-hydroxyphenol. 2-Polyprenylphenol + NADPH + H+ + Oxygen <=> 2-Polyprenyl-6-hydroxyphenol + NADP+ + H2O (R08768, EC 1.14.13.240). Catalysed by 2-polyprenylphenol 6-hydroxylase: ubiI (G163CM_44260).
Step 5: 2-Polyprenyl-6-hydroxyphenol <=> 2-Polyprenyl-6-methoxyphenol. 2-Polyprenyl-6-hydroxyphenol + S-Adenosyl-L-methionine <=> 2-Polyprenyl-6-methoxyphenol + S-Adenosyl-L-homocysteine (R08769, EC 2.1.1.222). Catalysed by 2-polyprenyl-6-hydroxyphenyl methylase / 3-demethylubiquinone-9 3-methyltransferase: ubiG (G163CM_04060).
Step 6: 2-Polyprenyl-6-methoxyphenol <=> 2-Methoxy-6-all-trans-polyprenyl-1,4-benzoquinol. 2-Polyprenyl-6-methoxyphenol + Oxygen <=> 2-Methoxy-6-all-trans-polyprenyl-1,4-benzoquinol + H2O (R12658, EC 1.14.13.-). Catalysed by 2-octaprenyl-6-methoxyphenol hydroxylase: ubiH (G163CM_44250).
Step 7: 2-Methoxy-6-all-trans-polyprenyl-1,4-benzoquinol <=> 5-Methoxy-2-methyl-3-(all-trans-polyprenyl)benzene-1,4-diol. S-Adenosyl-L-methionine + 2-Methoxy-6-all-trans-polyprenyl-1,4-benzoquinol <=> S-Adenosyl-L-homocysteine + 5-Methoxy-2-methyl-3-(all-trans-polyprenyl)benzene-1,4-diol (R09737, EC 2.1.1.201). Catalysed by demethylmenaquinone methyltransferase / 2-methoxy-6-polyprenyl-1,4-benzoquinol methylase: ubiE.
Step 8: 5-Methoxy-2-methyl-3-(all-trans-polyprenyl)benzene-1,4-diol <=> 3-Demethylubiquinol. 5-Methoxy-2-methyl-3-(all-trans-polyprenyl)benzene-1,4-diol + Reduced acceptor + Oxygen <=> 3-Demethylubiquinol + Acceptor + H2O (R12067, EC 1.14.99.60). Catalysed by 3-demethoxyubiquinol 3-hydroxylase: ubiF (G163CM_21790).
Step 9: 3-Demethylubiquinol <=> Ubiquinol. S-Adenosyl-L-methionine + 3-Demethylubiquinol <=> S-Adenosyl-L-homocysteine + Ubiquinol (R12657, EC 2.1.1.64). Catalysed by 2-polyprenyl-6-hydroxyphenyl methylase / 3-demethylubiquinone-9 3-methyltransferase: ubiG.

[Reaction sequence 7]
Step 1: D-Glyceraldehyde 3-phosphate + Pyruvate <=> 1-Deoxy-D-xylulose 5-phosphate. Pyruvate + D-Glyceraldehyde 3-phosphate <=> 1-Deoxy-D-xylulose 5-phosphate + CO2 (R05636, EC 2.2.1.7). Catalysed by 1-deoxy-D-xylulose-5-phosphate synthase: dxs (G163CM_24410).
Step 2: 1-Deoxy-D-xylulose 5-phosphate <=> 2-C-Methyl-D-erythritol 4-phosphate. 2-C-Methyl-D-erythritol 4-phosphate + NADP+ <=> 1-Deoxy-D-xylulose 5-phosphate + NADPH + H+ (R05688, EC 1.1.1.267). Catalysed by 1-deoxy-D-xylulose-5-phosphate reductoisomerase: dxr (G163CM_27260).
Step 3: 2-C-Methyl-D-erythritol 4-phosphate <=> 4-(Cytidine 5'-diphospho)-2-C-methyl-D-erythritol. 2-C-Methyl-D-erythritol 4-phosphate + CTP <=> 4-(Cytidine 5'-diphospho)-2-C-methyl-D-erythritol + Diphosphate (R05633, EC 2.7.7.60). Catalysed by 2-C-methyl-D-erythritol 4-phosphate cytidylyltransferase: ispD (G163CM_45750).
Step 4: 4-(Cytidine 5'-diphospho)-2-C-methyl-D-erythritol <=> 2-Phospho-4-(cytidine 5'-diphospho)-2-C-methyl-D-erythritol. 4-(Cytidine 5'-diphospho)-2-C-methyl-D-erythritol + ATP <=> 2-Phospho-4-(cytidine 5'-diphospho)-2-C-methyl-D-erythritol + ADP (R05634, EC 2.7.1.148). Catalysed by 4-diphosphocytidyl-2-C-methyl-D-erythritol kinase: ispE (G163CM_09060).
Step 5: 2-Phospho-4-(cytidine 5'-diphospho)-2-C-methyl-D-erythritol <=> 2-C-Methyl-D-erythritol 2,4-cyclodiphosphate. 2-Phospho-4-(cytidine 5'-diphospho)-2-C-methyl-D-erythritol <=> 2-C-Methyl-D-erythritol 2,4-cyclodiphosphate + CMP (R05637, EC 4.6.1.12). Catalysed by 2-C-methyl-D-erythritol 2,4-cyclodiphosphate synthase: ispF (G163CM_45760).
Step 6: 2-C-Methyl-D-erythritol 2,4-cyclodiphosphate <=> 1-Hydroxy-2-methyl-2-butenyl 4-diphosphate. 2-C-Methyl-D-erythritol 2,4-cyclodiphosphate + 2 Reduced ferredoxin <=> 1-Hydroxy-2-methyl-2-butenyl 4-diphosphate + H2O + 2 Oxidized ferredoxin (R08689, EC 1.17.7.1). Catalysed by (E)-4-hydroxy-3-methylbut-2-enyl-diphosphate synthase: ispG (G163CM_01460). Alternatively: 1-Hydroxy-2-methyl-2-butenyl 4-diphosphate + H2O + Oxidized flavodoxin <=> 2-C-Methyl-D-erythritol 2,4-cyclodiphosphate + Reduced flavodoxin (R10859, EC 1.17.7.3). Catalysed by (E)-4-hydroxy-3-methylbut-2-enyl-diphosphate synthase: ispG.
Step 7: 1-Hydroxy-2-methyl-2-butenyl 4-diphosphate <=> Isopentenyl diphosphate. 1-Hydroxy-2-methyl-2-butenyl 4-diphosphate + 2 Reduced ferredoxin + 2 H+ <=> Isopentenyl diphosphate + 2 Oxidized ferredoxin + H2O (R05884, EC 1.17.7.4). Catalysed by 4-hydroxy-3-methylbut-2-en-1-yl diphosphate reductase: ispH (G163CM_28750).
Step 8: Isopentenyl diphosphate <=> Dimethylallyl diphosphate (R01123, EC 5.3.3.2). Catalysed by isopentenyl-diphosphate Delta-isomerase: idi (G163CM_44460).

[Reaction sequence 8]
Step 1: L-Glutamyl-tRNA(Glu) <=> (S)-4-Amino-5-oxopentanoate. Reaction R04109 (hemA), as in step 2 of reaction sequence 1.
Step 2: (S)-4-Amino-5-oxopentanoate <=> 5-Aminolevulinate. Reaction R02272 (hemL), as in step 3 of reaction sequence 1.
Step 3: 5-Aminolevulinate <=> Porphobilinogen. Reaction R00036 (hemB), as in step 4 of reaction sequence 1.
Step 4: Porphobilinogen <=> Hydroxymethylbilane. Reaction R00084 (hemC), as in step 5 of reaction sequence 1.
Step 5: Hydroxymethylbilane <=> Uroporphyrinogen III. Reaction R03165 (hemD), as in step 6 of reaction sequence 1.
Step 6: Uroporphyrinogen III <=> Precorrin 2. 2 S-Adenosyl-L-methionine + Uroporphyrinogen III <=> 2 S-Adenosyl-L-homocysteine + Precorrin 2 (R03194, EC 2.1.1.107). Catalysed by uroporphyrin-III C-methyltransferase / precorrin-2 dehydrogenase / sirohydrochlorin ferrochelatase: cysG_1 (G163CM_39390), cysG_2 (G163CM_45690); uroporphyrin-III C-methyltransferase: hemX (G163CM_34070).
Step 7: Precorrin 2 <=> Sirohydrochlorin. Precorrin 2 + NAD+ <=> Sirohydrochlorin + NADH + H+ (R03947, EC 1.3.1.76). Catalysed by uroporphyrin-III C-methyltransferase / precorrin-2 dehydrogenase / sirohydrochlorin ferrochelatase: cysG_1, cysG_2.
Step 8: Sirohydrochlorin <=> Siroheme. Siroheme + 2 H+ <=> Fe2+ + Sirohydrochlorin (R02864, EC 4.99.1.4). Catalysed by uroporphyrin-III C-methyltransferase / precorrin-2 dehydrogenase / sirohydrochlorin ferrochelatase: cysG_1, cysG_2.

[Reaction sequence 9]
Step 1: Chorismate <=> 4-Hydroxybenzoate. Reaction R01302 (ubiC), as in step 1 of reaction sequence 6.
Step 2: 4-Hydroxybenzoate + all-trans-Polyprenyl diphosphate <=> 4-Hydroxy-3-polyprenylbenzoate. Reaction R05000 (ubiA), as in step 2 of reaction sequence 6.
Step 3: 4-Hydroxy-3-polyprenylbenzoate <=> 2-Polyprenylphenol. Reaction R04985 (ubiD, ubiX_1, ubiX_2, ecdB), as in step 3 of reaction sequence 6.
Step 4: 2-Polyprenylphenol <=> 2-Polyprenyl-6-hydroxyphenol. 2-Polyprenylphenol + Prephenate + Acceptor <=> 2-Polyprenyl-6-hydroxyphenol + Phenylpyruvate + CO2 + Reduced acceptor (R13439, EC 1.97.1.15). Catalysed by 2-(all-trans-polyprenyl)phenol 6-hydroxylase (prephenate) UbiU: yhbU (G163CM_41560); 2-(all-trans-polyprenyl)phenol 6-hydroxylase (prephenate) UbiV: G163CM_41550.
Step 5: 2-Polyprenyl-6-hydroxyphenol <=> 2-Polyprenyl-6-methoxyphenol. Reaction R08769 (ubiG), as in step 5 of reaction sequence 6.
Step 6: 2-Polyprenyl-6-methoxyphenol <=> 2-Methoxy-6-all-trans-polyprenyl-1,4-benzoquinol. 2-Polyprenyl-6-methoxyphenol + Prephenate + Acceptor <=> 2-Methoxy-6-all-trans-polyprenyl-1,4-benzoquinol + Phenylpyruvate + CO2 + Reduced acceptor (R13440, EC 1.97.1.15). Catalysed by 2-(all-trans-polyprenyl)phenol 6-hydroxylase (prephenate) UbiU: yhbU; 2-(all-trans-polyprenyl)phenol 6-hydroxylase (prephenate) UbiV: G163CM_41550.
Step 7: 2-Methoxy-6-all-trans-polyprenyl-1,4-benzoquinol <=> 5-Methoxy-2-methyl-3-(all-trans-polyprenyl)benzene-1,4-diol. Reaction R09737 (ubiE), as in step 7 of reaction sequence 6.
Step 8: 5-Methoxy-2-methyl-3-(all-trans-polyprenyl)benzene-1,4-diol <=> 3-Demethylubiquinol. 5-Methoxy-2-methyl-3-(all-trans-polyprenyl)benzene-1,4-diol + Prephenate + Acceptor <=> 3-Demethylubiquinol + Phenylpyruvate + CO2 + Reduced acceptor (R13441, EC 1.97.1.15). Catalysed by 2-(all-trans-polyprenyl)phenol 6-hydroxylase (prephenate) UbiU: yhbU; 2-(all-trans-polyprenyl)phenol 6-hydroxylase (prephenate) UbiV: G163CM_41550.
Step 9: 3-Demethylubiquinol <=> Ubiquinol. Reaction R12657 (ubiG), as in step 9 of reaction sequence 6.

[Reaction sequence 10]
Step 1: Phosphoenolpyruvate + D-Erythrose 4-phosphate <=> 2-Dehydro-3-deoxy-D-arabino-heptonate 7-phosphate. Phosphoenolpyruvate + D-Erythrose 4-phosphate + H2O <=> 2-Dehydro-3-deoxy-D-arabino-heptonate 7-phosphate + Orthophosphate (R01826, EC 2.5.1.54). Catalysed by 3-deoxy-7-phosphoheptulonate synthase: aroF (G163CM_00650), aroH (G163CM_09770), aroG (G163CM_20940).
Step 2: 2-Dehydro-3-deoxy-D-arabino-heptonate 7-phosphate <=> 3-Dehydroquinate. 2-Dehydro-3-deoxy-D-arabino-heptonate 7-phosphate <=> 3-Dehydroquinate + Orthophosphate (R03083, EC 4.2.3.4). Catalysed by 3-dehydroquinate synthase: aroB (G163CM_39330).
Step 3: 3-Dehydroquinate <=> 3-Dehydroshikimate. 3-Dehydroquinate <=> 3-Dehydroshikimate + H2O (R03084, EC 4.2.1.10). Catalysed by 3-dehydroquinate dehydratase II: aroQ (G163CM_40490).
Step 4: 3-Dehydroshikimate <=> Shikimate. Shikimate + NADP+ <=> 3-Dehydroshikimate + NADPH + H+ (R02413, EC 1.1.1.25). Catalysed by shikimate dehydrogenase: sdhL (G163CM_32960), aroE_3 (G163CM_40220).
Step 5: Shikimate <=> Shikimate 3-phosphate. ATP + Shikimate <=> ADP + Shikimate 3-phosphate (R02412, EC 2.7.1.71). Catalysed by shikimate kinase: aroL (G163CM_24780), aroK (G163CM_39320).
Step 6: Shikimate 3-phosphate <=> 5-O-(1-Carboxyvinyl)-3-phosphoshikimate. Phosphoenolpyruvate + Shikimate 3-phosphate <=> Orthophosphate + 5-O-(1-Carboxyvinyl)-3-phosphoshikimate (R03460, EC 2.5.1.19). Catalysed by 3-phosphoshikimate 1-carboxyvinyltransferase: aroA (G163CM_18850).
Step 7: 5-O-(1-Carboxyvinyl)-3-phosphoshikimate <=> Chorismate. 5-O-(1-Carboxyvinyl)-3-phosphoshikimate <=> Chorismate + Orthophosphate (R01714, EC 4.2.3.5). Catalysed by chorismate synthase: aroC (G163CM_03120).

[Reaction sequence 11]
Step 1: Chorismate <=> Anthranilate. Chorismate + Ammonia <=> Anthranilate + Pyruvate + H2O (R00985, EC 4.1.3.27). Catalysed by anthranilate synthase component I: trpE (G163CM_14800); anthranilate synthase/phosphoribosyltransferase: trpGD (G163CM_14810). Alternatively: Chorismate + L-Glutamine <=> Anthranilate + Pyruvate + L-Glutamate (R00986, EC 4.1.3.27). Catalysed by anthranilate synthase component I: trpE; anthranilate synthase/phosphoribosyltransferase: trpGD.
Step 2: Anthranilate <=> N-(5-Phospho-D-ribosyl)anthranilate. N-(5-Phospho-D-ribosyl)anthranilate + Diphosphate <=> Anthranilate + 5-Phospho-alpha-D-ribose 1-diphosphate (R01073, EC 2.4.2.18). Catalysed by anthranilate synthase/phosphoribosyltransferase: trpGD.
Step 3: N-(5-Phospho-D-ribosyl)anthranilate <=> 1-(2-Carboxyphenylamino)-1-deoxy-D-ribulose 5-phosphate (R03509, EC 5.3.1.24). Catalysed by indole-3-glycerol phosphate synthase / phosphoribosylanthranilate isomerase: trpC (G163CM_14820).
Step 4: 1-(2-Carboxyphenylamino)-1-deoxy-D-ribulose 5-phosphate <=> Indoleglycerol phosphate. 1-(2-Carboxyphenylamino)-1-deoxy-D-ribulose 5-phosphate <=> Indoleglycerol phosphate + CO2 + H2O (R03508, EC 4.1.1.48). Catalysed by indole-3-glycerol phosphate synthase / phosphoribosylanthranilate isomerase: trpC.
Step 5: Indoleglycerol phosphate <=> L-Tryptophan. L-Serine + Indoleglycerol phosphate <=> L-Tryptophan + D-Glyceraldehyde 3-phosphate + H2O (R02722, EC 4.2.1.20). Catalysed by tryptophan synthase alpha chain: trpA (G163CM_14840); tryptophan synthase beta chain: trpB (G163CM_14830).

[Reaction sequence 12]
Step 1: Acetyl-CoA + Oxaloacetate <=> Citrate. Citrate + CoA <=> Acetyl-CoA + H2O + Oxaloacetate (R00351, EC 2.3.3.1, 2.3.3.5). Catalysed by citrate synthase: gltA_1 (G163CM_13130), gltA_2 (G163CM_21300); 2-methylcitrate synthase: prpC (G163CM_08980).
Step 2: Citrate <=> cis-Aconitate. Citrate <=> cis-Aconitate + H2O (R01325, EC 4.2.1.3). Catalysed by aconitate hydratase: acnA (G163CM_14660); aconitate hydratase 2 / 2-methylisocitrate dehydratase: acnB (G163CM_27810).
Step 3: cis-Aconitate <=> Isocitrate. Isocitrate <=> cis-Aconitate + H2O (R01900, EC 4.2.1.3). Catalysed by aconitate hydratase: acnA; aconitate hydratase 2 / 2-methylisocitrate dehydratase: acnB.
Step 4: Isocitrate <=> Glyoxylate. Isocitrate <=> Succinate + Glyoxylate (R00479, EC 4.1.3.1). Catalysed by isocitrate/methylisocitrate lyase: aceA (G163CM_33040).
Step 5: Acetyl-CoA + Glyoxylate <=> (S)-Malate. (S)-Malate + CoA <=> Acetyl-CoA + H2O + Glyoxylate (R00472, EC 2.3.3.9). Catalysed by malate synthase: aceB (G163CM_33050).
Step 6: (S)-Malate <=> Oxaloacetate. (S)-Malate + NAD+ <=> Oxaloacetate + NADH + H+ (R00342, EC 1.1.1.37). Catalysed by malate dehydrogenase: mdh (G163CM_40700).

[Reaction sequence 13]
Step 1: L-Aspartate <=> 4-Phospho-L-aspartate. ATP + L-Aspartate <=> ADP + 4-Phospho-L-aspartate (R00480, EC 2.7.2.4). Catalysed by aspartate kinase: lysC_1 (G163CM_12280), lysC_2 (G163CM_32830); bifunctional aspartokinase / homoserine dehydrogenase 1: thrA (G163CM_29060); bifunctional aspartokinase / homoserine dehydrogenase 2: metL (G163CM_34810).
Step 2: 4-Phospho-L-aspartate <=> L-Aspartate 4-semialdehyde. L-Aspartate 4-semialdehyde + Orthophosphate + NADP+ <=> 4-Phospho-L-aspartate + NADPH + H+ (R02291, EC 1.2.1.11). Catalysed by aspartate-semialdehyde dehydrogenase: asd (G163CM_38890).
Step 3: L-Aspartate 4-semialdehyde <=> L-Homoserine. L-Homoserine + NAD+ <=> L-Aspartate 4-semialdehyde + NADH + H+ (R01773, EC 1.1.1.3). Catalysed by bifunctional aspartokinase / homoserine dehydrogenase 1: thrA; bifunctional aspartokinase / homoserine dehydrogenase 2: metL. Alternatively: L-Homoserine + NADP+ <=> L-Aspartate 4-semialdehyde + NADPH + H+ (R01775, EC 1.1.1.3). Catalysed by bifunctional aspartokinase / homoserine dehydrogenase 1: thrA; bifunctional aspartokinase / homoserine dehydrogenase 2: metL.
Step 4: L-Homoserine <=> O-Phospho-L-homoserine. ATP + L-Homoserine <=> ADP + O-Phospho-L-homoserine (R01771, EC 2.7.1.39). Catalysed by homoserine kinase: thrB (G163CM_29050).
Step 5: O-Phospho-L-homoserine <=> L-Threonine. O-Phospho-L-homoserine + H2O <=> L-Threonine + Orthophosphate (R01466, EC 4.2.3.1). Catalysed by threonine synthase: thrC (G163CM_29040).

[Reaction sequence 14]
Step 1: L-Valine <=> 3-Methyl-2-oxobutanoic acid. Reaction R01214 (ilvE), as in step 5 of reaction sequence 2.
Step 2: 3-Methyl-2-oxobutanoic acid <=> 2-Dehydropantoate. 5,10-Methylenetetrahydrofolate + 3-Methyl-2-oxobutanoic acid + H2O <=> Tetrahydrofolate + 2-Dehydropantoate (R01226, EC 2.1.2.11). Catalysed by 3-methyl-2-oxobutanoate hydroxymethyltransferase: panB (G163CM_27650).
Step 3: 2-Dehydropantoate <=> (R)-Pantoate. (R)-Pantoate + NADP+ <=> 2-Dehydropantoate + NADPH + H+ (R02472, EC 1.1.1.169). Catalysed by 2-dehydropantoate 2-reductase: panE_1 (G163CM_01040), panE_2 (G163CM_24310).

This pathway is Biosynthesis of secondary metabolites - Pseudocitrobacter corydidari.
KEGG pathway psgc01110
Class: Pathway map
